AGORA2 Escherichia coli 0 1304: Glycerophospholipid metabolism (part 1 of 2)
Organism: Escherichia coli 0 1304
205 reactions and 77 genes.

reaction | equation | compartment | EC | gene rule | PMID
AAGPH: 2-Acyl-1-(1-alkenyl)-sn-glycero-3-phosphate hydrolase | 2-Acyl-1-(1-Alkenyl)-Sn-Glycero-3-Phosphate + H2O <-> 1-Alkenyl-2-acylglycerol + 2 H+ + phosphate | cytosol | - | WP_001302045.1 | -
AAGCPT: CDPcholine:1-alkenyl-2-acylglycerol cholinephosphotransferase | 1-Alkenyl-2-acylglycerol + CDPcholine <-> Choline plasmalogen + CMP + H+ | cytosol | - | WP_001295633.1 | -
AGPAT: Acetyl-CoA:1-alkyl-sn-glycero-3-phosphate 2-O-acetyltransferase | 1-alkyl-sn-glycerol 3-phosphate(1-) + Acetyl-CoA + H+ <-> 2-Acetyl-1-alkyl-sn-glycero-3-phosphate + CoA | cytosol | - | WP_000989419.1 or BD88_RS13710 | -
AIHPDCOATA: 14-methyl-hexa-decanoyl-ACP[acyl-carrier-protein] transferase | 14-methyl-hexa-decanoyl-ACP + CoA <-> acyl carrier protein + fa12coa,Anteiso-C17:0 CoA Anteisoheptadecanoyl-CoA | cytosol | 2.3.1.180 | BD88_RS18260 or BD88_RS19025 or BD88_RS30000 | -
2MBCOATA: 2-methylbutanoyl-CoA[acyl-carrier-protein] transferase | 2-methylbutanoyl-CoA(4-) + acyl carrier protein <-> 2-methylbutanoyl-ACP,2-methylbutyryl-ACP + CoA | cytosol | 2.3.1.180 | BD88_RS30000 or BD88_RS18260 or BD88_RS19025 | -
AIPDCOATA: 12-methyl-tetra-decanoyl-ACP[acyl-carrier-protein] transferase | 12-methyl-tetra-decanoyl-ACP + CoA <-> acyl carrier protein + fa4coa,Anteiso-C15:0 CoA Anteisopentadecanoyl-CoA | cytosol | 2.3.1.180 | BD88_RS30000 or BD88_RS18260 or BD88_RS19025 | -
IBCOATA: 2-methylpropionyl-CoA[acyl-carrier-protein] transferase | acyl carrier protein + isobutyryl-CoA(4-) <-> 2-methylpropionyl-ACP,isobutyryl-ACP + CoA | cytosol | 2.3.1.180 | BD88_RS30000 or BD88_RS18260 or BD88_RS19025 | -
IHDCOATA: 14-methyl-pentadecanoyl-ACP[acyl-carrier-protein] transferase | 14-methyl-pentadecanoyl-ACP + CoA <-> acyl carrier protein + fa6coa,Iso-C16:0 CoA Isohexadecanoyl-CoA | cytosol | 2.3.1.180 | BD88_RS18260 or BD88_RS19025 or BD88_RS30000 | -
IHPDCOATA: 15-methyl-hexa-decanoyl-ACP[acyl-carrier-protein] transferase | 15-methyl-hexa-decanoyl-ACP + CoA <-> acyl carrier protein + fa11coa, Iso-C17:0 CoA Isoheptadecanoyl-CoA | cytosol | 2.3.1.180 | BD88_RS18260 or BD88_RS19025 or BD88_RS30000 | -
IPDCOATA: 13-methyl-tetra-decanoyl-ACP[acyl-carrier-protein] transferase | 13-methyl-tetra-decanoyl-ACP + CoA <-> acyl carrier protein + fa3coa,Iso-C15:0 CoA Isopentadecanoyl-CoA | cytosol | 2.3.1.180 | BD88_RS30000 or BD88_RS19025 or BD88_RS18260 | -
ITDCOATA: 12-methyl-tridecanoyl-ACP[acyl-carrier-protein] transferase | 12-methyl-tridecanoyl-ACP + CoA <-> acyl carrier protein + fa1coa,Iso-C14:0 CoA Isotetradecanoyl-CoA | cytosol | 2.3.1.180 | BD88_RS19025 or BD88_RS18260 or BD88_RS30000 | -
IVCOATA: 3-methylbutanoyl-CoA[acyl-carrier-protein] transferase | acyl carrier protein + Isovaleryl-CoA <-> 3-methylbutanoyl-ACP,isovaleryl-ACP + CoA | cytosol | 2.3.1.180 | BD88_RS19025 or BD88_RS18260 or BD88_RS30000 | -
PMTCOATA: hexadecanoyl-ACP[acyl-carrier-protein] transferase | CoA + Palmitoyl-ACP (n-C16:0ACP) <-> acyl carrier protein + Palmitoyl-CoA (n-C16:0CoA) | cytosol | 2.3.1.180 | BD88_RS19025 or BD88_RS18260 or BD88_RS30000 | -
STCOATA: stearyl-ACP[acyl-carrier-protein] transferase | CoA + Octadecanoyl-ACP (n-C18:0ACP) <-> acyl carrier protein + Stearoyl-CoA (n-C18:0CoA) | cytosol | 2.3.1.180 | BD88_RS18260 or BD88_RS19025 or BD88_RS30000 | -
TDCOATA: tetradecanoyl-ACP[acyl-carrier-protein] transferase | CoA + Myristoyl-ACP (n-C14:0ACP) <-> acyl carrier protein + Tetradecanoyl-CoA (n-C14:0CoA) | cytosol | 2.3.1.180 | BD88_RS18260 or BD88_RS19025 or BD88_RS30000 | -
ACOAAGPAT140: myristoyl-1-acylglycerol-3-phosphate O-acyltransferase | 1-tetradecanoyl-sn-glycerol 3-phosphate + Tetradecanoyl-CoA (n-C14:0CoA) -> CoA + 1,2-ditetradecanoyl-sn-glycerol 3-phosphate | cytosol | 2.3.1.51 | WP_000965712.1 or WP_001412666.1 or BD88_RS06885 | -
DASYN140: CDP-diacylglycerol synthetase (n-C14:0) | CTP + H+ + 1,2-ditetradecanoyl-sn-glycerol 3-phosphate -> CDP-1,2-ditetradecanoylglycerol + Diphosphate | cytosol | 2.7.7.41 | WP_000890958.1 or BD88_RS15680 or WP_000922446.1 or BD88_RS24030 | -
CDAPPA140: CDP-Diacylglycerol pyrophostatase (n-C14:0) | CDP-1,2-ditetradecanoylglycerol + H2O -> CMP + 2 H+ + 1,2-ditetradecanoyl-sn-glycerol 3-phosphate | cytosol | 3.6.1.26 | BD88_RS02200 or WP_000708998.1 | -
PGSA140: Phosphatidylglycerol synthase (n-C14:0) | CDP-1,2-ditetradecanoylglycerol + Glycerol 3-phosphate -> CMP + H+ + Phosphatidylglycerophosphate (ditetradecanoyl, n-C14:0) | cytosol | 2.7.8.5 | WP_001160187.1 or BD88_RS12715 or BD88_RS15685 | -
PGPP140: phosphatidylglycerol phosphate phosphatase (n-C14:0) | H2O + Phosphatidylglycerophosphate (ditetradecanoyl, n-C14:0) -> Phosphatidylglycerol (ditetradecanoyl, n-C14:0) + phosphate | cytosol | 3.1.3.27 | (WP_000154043.1 or BD88_RS22655) or (WP_001256538.1 or BD88_RS16215) | -
CLPNS140: myristoyl-cardiolipin synthase | 2 Phosphatidylglycerol (ditetradecanoyl, n-C14:0) <-> cardiolipin (tetratetradecanoyl, n-C14:0) + Glycerol | cytosol | 2.7.8.- | BD88_RS16945 or BD88_RS20655 | -
CLPNS160: palmitoyl-cardiolipin synthase | 2 Phosphatidylglycerol (dihexadecanoyl, n-C16:0) <-> cardiolipin (tetrahexadecanoyl, n-C16:0) + Glycerol | cytosol | 2.7.8.- | BD88_RS16945 or BD88_RS20655 | -
CLPNS180: stearoyl-cardiolipin synthase | 2 Phosphatidylglycerol (dioctadecanoyl, n-C18:0) <-> cardiolipin (tetraoctadecanoyl, n-C18:0) + Glycerol | cytosol | 2.7.8.- | BD88_RS20655 or BD88_RS16945 | -
CLPNSAI15: anteisopentadecanoyl-cardiolipin synthase | 2 Phosphatidylglycerol (12-methyl-tetradecanoyl, anteiso-C15) <-> cardiolipin (12-methyl-tetradecanoyl, anteiso-C15) + Glycerol | cytosol | 2.7.8.- | BD88_RS20655 or BD88_RS16945 | -
CLPNSAI17: anteisoheptadecanoyl-cardiolipin synthase | 2 Phosphatidylglycerol (14-methyl-hexadecanoyl, anteiso-C17) <-> cardiolipin (14-methyl-hexadecanoyl, anteiso-C17) + Glycerol | cytosol | 2.7.8.- | BD88_RS20655 or BD88_RS16945 | -
CLPNSI14: isotetradecanoyl-cardiolipin synthase | 2 Phosphatidylglycerol (12-methyltridecanoyl, iso-C14) <-> cardiolipin (12-methyl-tridecanoyl, iso-C14) + Glycerol | cytosol | 2.7.8.- | BD88_RS20655 or BD88_RS16945 | -
CLPNSI15: isopentadecanoyl-cardiolipin synthase | 2 Phosphatidylglycerol (13-methyltetradecanoyl, iso-C15) <-> cardiolipin (13-methyl-tetradecanoyl, iso-C15) + Glycerol | cytosol | 2.7.8.- | BD88_RS20655 or BD88_RS16945 | -
CLPNSI16: isohexadecanoyl-cardiolipin synthase | 2 Phosphatidylglycerol (14-methylpentadecanoyl, iso-C16) <-> cardiolipin (14-methyl-pentadecanoyl, iso-C16) + Glycerol | cytosol | 2.7.8.- | BD88_RS20655 or BD88_RS16945 | -
CLPNSI17: isoheptadecanoyl-cardiolipin synthase | 2 Phosphatidylglycerol (15-methyl-hexadecanoyl, iso-C17) <-> cardiolipin (15-methyl-hexadecanoyl, iso-C17) + Glycerol | cytosol | 2.7.8.- | BD88_RS16945 or BD88_RS20655 | -
GLYCDx: Glycerol dehydrogenase | Glycerol + NAD+ -> glycerone + H+ + NADH | cytosol | 1.1.1.6 | (BD88_RS02045 or WP_000374012.1 or BD88_RS21810) or (BD88_RS02045 or WP_000374012.1 or BD88_RS21810) | -
GLYK: Glycerol Kinase | ATP + Glycerol -> ADP + Glycerol 3-phosphate + H+ | cytosol | 2.7.1.30 | BD88_RS02160 or WP_000136788.1 | -
G3PAT120: glycerol-3-phosphate acyltransferase (C12:0) | Dodecanoyl-ACP (n-C12:0ACP) + Glycerol 3-phosphate -> 1-acyl-sn-glycerol 3-phosphate(2-) + acyl carrier protein | cytosol | 2.3.1.15 | (BD88_RS01570 or WP_001272796.1) or (BD88_RS06695 and BD88_RS18270) | -
AGPAT120: 1-tetradecanoyl-sn-glycerol 3-phosphate O-acyltransferase (n-C12:0) | 1-acyl-sn-glycerol 3-phosphate(2-) + Dodecanoyl-ACP (n-C12:0ACP) -> acyl carrier protein + 1,2-didodecanoyl-sn-glycerol 3-phosphate | cytosol | 2.3.1.51 | BD88_RS06885 or WP_000965712.1 or WP_001412666.1 | -
DASYN120: CDP-diacylglycerol synthetase (n-C12:0) | CTP + H+ + 1,2-didodecanoyl-sn-glycerol 3-phosphate -> CDP-1,2-didodecanoylglycerol + Diphosphate | cytosol | 2.7.7.41 | WP_000890958.1 or BD88_RS15680 or WP_000922446.1 or BD88_RS24030 | -
CDAPPA120: CDP-Diacylglycerol pyrophostatase (n-C12:0) | CDP-1,2-didodecanoylglycerol + H2O -> CMP + 2 H+ + 1,2-didodecanoyl-sn-glycerol 3-phosphate | cytosol | 3.6.1.26 | WP_000708998.1 or BD88_RS02200 | -
PGSA120: Phosphatidylglycerol synthase (n-C12:0) | CDP-1,2-didodecanoylglycerol + Glycerol 3-phosphate -> CMP + H+ + Phosphatidylglycerophosphate (didodecanoyl, n-C12:0) | cytosol | 2.7.8.5 | WP_001160187.1 or BD88_RS15685 or BD88_RS12715 | -
PGPP120: phosphatidylglycerol phosphate phosphatase (n-C14:0) | H2O + Phosphatidylglycerophosphate (didodecanoyl, n-C12:0) -> Phosphatidylglycerol (didodecanoyl, n-C12:0) + phosphate | cytosol | 3.1.3.27 | (BD88_RS22655 or WP_000154043.1) or (WP_001256538.1 or BD88_RS16215) | -
PSSA120: Phosphatidylserine syntase (n-C12:0) | CDP-1,2-didodecanoylglycerol + L-serine -> CMP + H+ + phosphatidylserine (didodecanoyl, n-C12:0) | cytosol | 2.7.8.8 | BD88_RS08980 | -
PSD120: Phosphatidylserine decarboxylase (n-C12:0) | H+ + phosphatidylserine (didodecanoyl, n-C12:0) -> CO2 + phosphatidylethanolamine (didodecanoyl, n-C12:0) | cytosol | 4.1.1.65 | BD88_RS00960 | -
LPLIPAL1A120: Lysophospholipase L1 (2-acylglycerophosphotidate, n-C12:0) | 1-acyl-sn-glycerol 3-phosphate(2-) + H2O -> laurate + Glycerol 3-phosphate + H+ | cytosol | 3.1.1.5 | WP_000487652.1 or BD88_RS02635 | -
G3PAT140: glycerol-3-phosphate acyltransferase (C14:0) | Glycerol 3-phosphate + Myristoyl-ACP (n-C14:0ACP) -> 1-tetradecanoyl-sn-glycerol 3-phosphate + acyl carrier protein | cytosol | 2.3.1.15 | (BD88_RS01570 or WP_001272796.1) or (BD88_RS06695 and BD88_RS18270) | -
AGPAT140: 1-tetradecanoyl-sn-glycerol 3-phosphate O-acyltransferase (n-C14:0) | 1-tetradecanoyl-sn-glycerol 3-phosphate + Myristoyl-ACP (n-C14:0ACP) -> acyl carrier protein + 1,2-ditetradecanoyl-sn-glycerol 3-phosphate | cytosol | 2.3.1.51 | BD88_RS06885 or WP_001412666.1 or WP_000965712.1 | -
LPLIPAL1A140: Lysophospholipase L1 (2-acylglycerophosphotidate, n-C14:0) | 1-tetradecanoyl-sn-glycerol 3-phosphate + H2O -> Glycerol 3-phosphate + H+ + tetradecanoate (n-C14:0) | cytosol | 3.1.1.5 | BD88_RS02635 or WP_000487652.1 | -
G3PAT141: glycerol-3-phosphate acyltransferase (C14:1) | Glycerol 3-phosphate + cis-tetradec-7-enoyl-[acyl-carrier protein] (n-C14:1) -> 1-tetradec-7-enoyl-sn-glycerol 3-phosphate + acyl carrier protein | cytosol | 2.3.1.15 | (BD88_RS01570 or WP_001272796.1) or (BD88_RS06695 and BD88_RS18270) | -
AGPAT141: 1-tetradec-7-enoyl-sn-glycerol 3-phosphate O-acyltransferase (n-C14:1) | 1-tetradec-7-enoyl-sn-glycerol 3-phosphate + cis-tetradec-7-enoyl-[acyl-carrier protein] (n-C14:1) -> acyl carrier protein + 1,2-ditetradec-7-enoyl-sn-glycerol 3-phosphate | cytosol | 2.3.1.51 | WP_000965712.1 or WP_001412666.1 or BD88_RS06885 | -
DASYN141: CDP-diacylglycerol synthetase (n-C14:1) | CTP + H+ + 1,2-ditetradec-7-enoyl-sn-glycerol 3-phosphate -> CDP-1,2-ditetradec-7-enoylglycerol + Diphosphate | cytosol | 2.7.7.41 | WP_000922446.1 or BD88_RS24030 or WP_000890958.1 or BD88_RS15680 | -
CDAPPA141: CDP-Diacylglycerol pyrophostatase (n-C14:1) | CDP-1,2-ditetradec-7-enoylglycerol + H2O -> CMP + 2 H+ + 1,2-ditetradec-7-enoyl-sn-glycerol 3-phosphate | cytosol | 3.6.1.26 | BD88_RS02200 or WP_000708998.1 | -
PGSA141: Phosphatidylglycerol synthase (n-C14:1) | CDP-1,2-ditetradec-7-enoylglycerol + Glycerol 3-phosphate -> CMP + H+ + Phosphatidylglycerophosphate (ditetradec-7-enoyl, n-C14:1) | cytosol | 2.7.8.5 | WP_001160187.1 or BD88_RS12715 or BD88_RS15685 | -
PGPP141: phosphatidylglycerol phosphate phosphatase (n-C14:1) | H2O + Phosphatidylglycerophosphate (ditetradec-7-enoyl, n-C14:1) -> Phosphatidylglycerol (ditetradec-7-enoyl, n-C14:1) + phosphate | cytosol | 3.1.3.27 | (WP_000154043.1 or BD88_RS22655) or (BD88_RS16215 or WP_001256538.1) | -
PSSA141: Phosphatidylserine syntase (n-C14:1) | CDP-1,2-ditetradec-7-enoylglycerol + L-serine -> CMP + H+ + phosphatidylserine (ditetradec-7-enoyl, n-C14:1) | cytosol | 2.7.8.8 | BD88_RS08980 | -
PSD141: Phosphatidylserine decarboxylase (n-C14:1) | H+ + phosphatidylserine (ditetradec-7-enoyl, n-C14:1) -> CO2 + phosphatidylethanolamine (ditetradec-7-enoyl, n-C14:1) | cytosol | 4.1.1.65 | BD88_RS00960 | -
LPLIPAL1A141: Lysophospholipase L1 (2-acylglycerophosphotidate, n-C14:1) | 1-tetradec-7-enoyl-sn-glycerol 3-phosphate + H2O -> Glycerol 3-phosphate + H+ + tetradecenoate (n-C14:1) | cytosol | 3.1.1.5 | BD88_RS02635 or WP_000487652.1 | -
G3PAT160: glycerol-3-phosphate acyltransferase (C16:0) | Glycerol 3-phosphate + Palmitoyl-ACP (n-C16:0ACP) -> 1-hexadecanoyl-sn-glycerol 3-phosphate + acyl carrier protein | cytosol | 2.3.1.15 | (BD88_RS01570 or WP_001272796.1) or (BD88_RS18270 and BD88_RS06695) | -
ACOAAGPAT160: palmitoyl-1-acylglycerol-3-phosphate O-acyltransferase | 1-hexadecanoyl-sn-glycerol 3-phosphate + Palmitoyl-CoA (n-C16:0CoA) -> CoA + 1,2-dihexadecanoyl-sn-glycerol 3-phosphate | cytosol | 2.3.1.51 | WP_000965712.1 or WP_001412666.1 or BD88_RS06885 | -
DASYN160: CDP-diacylglycerol synthetase (n-C16:0) | CTP + H+ + 1,2-dihexadecanoyl-sn-glycerol 3-phosphate -> CDP-1,2-dihexadecanoylglycerol + Diphosphate | cytosol | 2.7.7.41 | WP_000922446.1 or BD88_RS24030 or WP_000890958.1 or BD88_RS15680 | -
CDAPPA160: CDP-Diacylglycerol pyrophostatase (n-C16:0) | CDP-1,2-dihexadecanoylglycerol + H2O -> CMP + 2 H+ + 1,2-dihexadecanoyl-sn-glycerol 3-phosphate | cytosol | 3.6.1.26 | WP_000708998.1 or BD88_RS02200 | -
PGSA160: Phosphatidylglycerol synthase (n-C16:0) | CDP-1,2-dihexadecanoylglycerol + Glycerol 3-phosphate -> CMP + H+ + Phosphatidylglycerophosphate (dihexadecanoyl, n-C16:0) | cytosol | 2.7.8.5 | BD88_RS12715 or BD88_RS15685 or WP_001160187.1 | -
PGPP160: phosphatidylglycerol phosphate phosphatase (n-C16:0) | H2O + Phosphatidylglycerophosphate (dihexadecanoyl, n-C16:0) -> Phosphatidylglycerol (dihexadecanoyl, n-C16:0) + phosphate | cytosol | 3.1.3.27 | (BD88_RS22655 or WP_000154043.1) or (WP_001256538.1 or BD88_RS16215) | -
PSSA160: Phosphatidylserine syntase (n-C16:0) | CDP-1,2-dihexadecanoylglycerol + L-serine -> CMP + H+ + phosphatidylserine (dihexadecanoyl, n-C16:0) | cytosol | 2.7.8.8 | BD88_RS08980 | -
PSD160: Phosphatidylserine decarboxylase (n-C16:0) | H+ + phosphatidylserine (dihexadecanoyl, n-C16:0) -> CO2 + phosphatidylethanolamine (dihexadecanoyl, n-C16:0) | cytosol | 4.1.1.65 | BD88_RS00960 | -
AGPAT160: 1-hexadecanoyl-sn-glycerol 3-phosphate O-acyltransferase (n-C16:0) | 1-hexadecanoyl-sn-glycerol 3-phosphate + Palmitoyl-ACP (n-C16:0ACP) -> acyl carrier protein + 1,2-dihexadecanoyl-sn-glycerol 3-phosphate | cytosol | 2.3.1.51 | WP_000965712.1 or WP_001412666.1 or BD88_RS06885 | -
LPLIPAL1A160: Lysophospholipase L1 (2-acylglycerophosphotidate, n-C16:0) | 1-hexadecanoyl-sn-glycerol 3-phosphate + H2O -> Glycerol 3-phosphate + H+ + Hexadecanoate (n-C16:0) | cytosol | 3.1.1.5 | BD88_RS02635 or WP_000487652.1 | -
G3PAT161: glycerol-3-phosphate acyltransferase (C16:1) | Glycerol 3-phosphate + cis-hexadec-9-enoyl-[acyl-carrier protein] (n-C16:1) -> 1-hexadec-9-enoyl-sn-glycerol 3-phosphate + acyl carrier protein | cytosol | 2.3.1.15 | (BD88_RS01570 or WP_001272796.1) or (BD88_RS18270 and BD88_RS06695) | -
AGPAT161: 1-hexadec-7-enoyl-sn-glycerol 3-phosphate O-acyltransferase (n-C16:1) | 1-hexadec-9-enoyl-sn-glycerol 3-phosphate + cis-hexadec-9-enoyl-[acyl-carrier protein] (n-C16:1) -> acyl carrier protein + 1,2-dihexadec-9-enoyl-sn-glycerol 3-phosphate | cytosol | 2.3.1.51 | WP_001412666.1 or WP_000965712.1 or BD88_RS06885 | -
DASYN161: CDP-diacylglycerol synthetase (n-C16:1) | CTP + H+ + 1,2-dihexadec-9-enoyl-sn-glycerol 3-phosphate -> CDP-1,2-dihexadec-9-enoylglycerol + Diphosphate | cytosol | 2.7.7.41 | BD88_RS24030 or WP_000922446.1 or BD88_RS15680 or WP_000890958.1 | -
CDAPPA161: CDP-Diacylglycerol pyrophostatase (n-C16:1) | CDP-1,2-dihexadec-9-enoylglycerol + H2O -> CMP + 2 H+ + 1,2-dihexadec-9-enoyl-sn-glycerol 3-phosphate | cytosol | 3.6.1.26 | BD88_RS02200 or WP_000708998.1 | -
PGSA161: Phosphatidylglycerol synthase (n-C16:1) | CDP-1,2-dihexadec-9-enoylglycerol + Glycerol 3-phosphate -> CMP + H+ + Phosphatidylglycerophosphate (dihexadec-9-enoyl, n-C16:1) | cytosol | 2.7.8.5 | BD88_RS15685 or BD88_RS12715 or WP_001160187.1 | -
PGPP161: phosphatidylglycerol phosphate phosphatase (n-C16:1) | H2O + Phosphatidylglycerophosphate (dihexadec-9-enoyl, n-C16:1) -> Phosphatidylglycerol (dihexadec-9-enoyl, n-C16:1) + phosphate | cytosol | 3.1.3.27 | (BD88_RS22655 or WP_000154043.1) or (BD88_RS16215 or WP_001256538.1) | -
PSSA161: Phosphatidylserine syntase (n-C16:1) | CDP-1,2-dihexadec-9-enoylglycerol + L-serine -> CMP + H+ + phosphatidylserine (dihexadec-9-enoyl, n-C16:1) | cytosol | 2.7.8.8 | BD88_RS08980 | -
PSD161: Phosphatidylserine decarboxylase (n-C16:1) | H+ + phosphatidylserine (dihexadec-9-enoyl, n-C16:1) -> CO2 + phosphatidylethanolamine (dihexadec-9enoyl, n-C16:1) | cytosol | 4.1.1.65 | BD88_RS00960 | -
LPLIPAL1A161: Lysophospholipase L1 (2-acylglycerophosphotidate, n-C16:1) | 1-hexadec-9-enoyl-sn-glycerol 3-phosphate + H2O -> Glycerol 3-phosphate + H+ + Hexadecenoate (n-C16:1) | cytosol | 3.1.1.5 | WP_000487652.1 or BD88_RS02635 | -
G3PAT180: glycerol-3-phosphate acyltransferase (C18:0) | Glycerol 3-phosphate + Octadecanoyl-ACP (n-C18:0ACP) -> 1-octadecanoyl-sn-glycerol 3-phosphate + acyl carrier protein | cytosol | 2.3.1.15 | (BD88_RS01570 or WP_001272796.1) or (BD88_RS18270 and BD88_RS06695) | -
ACOAAGPAT180: stearoyl-1-acylglycerol-3-phosphate O-acyltransferase | 1-octadecanoyl-sn-glycerol 3-phosphate + Stearoyl-CoA (n-C18:0CoA) -> CoA + 1,2-dioctadecanoyl-sn-glycerol 3-phosphate | cytosol | 2.3.1.51 | BD88_RS06885 or WP_000965712.1 or WP_001412666.1 | -
DASYN180: CDP-diacylglycerol synthetase (n-C18:0) | CTP + H+ + 1,2-dioctadecanoyl-sn-glycerol 3-phosphate -> CDP-1,2-dioctadecanoylglycerol + Diphosphate | cytosol | 2.7.7.41 | WP_000922446.1 or BD88_RS24030 or WP_000890958.1 or BD88_RS15680 | -
CDAPPA180: CDP-Diacylglycerol pyrophostatase (n-C18:0) | CDP-1,2-dioctadecanoylglycerol + H2O -> CMP + 2 H+ + 1,2-dioctadecanoyl-sn-glycerol 3-phosphate | cytosol | 3.6.1.26 | WP_000708998.1 or BD88_RS02200 | -
PGSA180: Phosphatidylglycerol synthase (n-C18:0) | CDP-1,2-dioctadecanoylglycerol + Glycerol 3-phosphate -> CMP + H+ + Phosphatidylglycerophosphate (dioctadecanoyl, n-C18:0) | cytosol | 2.7.8.5 | WP_001160187.1 or BD88_RS12715 or BD88_RS15685 | -
PGPP180: phosphatidylglycerol phosphate phosphatase (n-C18:0) | H2O + Phosphatidylglycerophosphate (dioctadecanoyl, n-C18:0) -> Phosphatidylglycerol (dioctadecanoyl, n-C18:0) + phosphate | cytosol | 3.1.3.27 | (WP_000154043.1 or BD88_RS22655) or (WP_001256538.1 or BD88_RS16215) | -
PSSA180: Phosphatidylserine syntase (n-C18:0) | CDP-1,2-dioctadecanoylglycerol + L-serine -> CMP + H+ + phosphatidylserine (dioctadecanoyl, n-C18:0) | cytosol | 2.7.8.8 | BD88_RS08980 | -
PSD180: Phosphatidylserine decarboxylase (n-C18:0) | H+ + phosphatidylserine (dioctadecanoyl, n-C18:0) -> CO2 + phosphatidylethanolamine (dioctadecanoyl, n-C18:0) | cytosol | 4.1.1.65 | BD88_RS00960 | -
AGPAT180: 1-octadecanoyl-sn-glycerol 3-phosphate O-acyltransferase (n-C18:0) | 1-octadecanoyl-sn-glycerol 3-phosphate + Octadecanoyl-ACP (n-C18:0ACP) -> acyl carrier protein + 1,2-dioctadecanoyl-sn-glycerol 3-phosphate | cytosol | 2.3.1.51 | BD88_RS06885 or WP_001412666.1 or WP_000965712.1 | -
LPLIPAL1A180: Lysophospholipase L1 (2-acylglycerophosphotidate, n-C18:0) | 1-octadecanoyl-sn-glycerol 3-phosphate + H2O -> Glycerol 3-phosphate + H+ + octadecanoate (n-C18:0) | cytosol | 3.1.1.5 | WP_000487652.1 or BD88_RS02635 | -
G3PAT181: glycerol-3-phosphate acyltransferase (C18:1) | Glycerol 3-phosphate + cis-octadec-11-enoyl-[acyl-carrier protein] (n-C18:1) -> 1-octadec-11-enoyl-sn-glycerol 3-phosphate + acyl carrier protein | cytosol | 2.3.1.15 | (BD88_RS01570 or WP_001272796.1) or (BD88_RS06695 and BD88_RS18270) | -
AGPAT181: 1-octadec-7-enoyl-sn-glycerol 3-phosphate O-acyltransferase (n-C18:1) | 1-octadec-11-enoyl-sn-glycerol 3-phosphate + cis-octadec-11-enoyl-[acyl-carrier protein] (n-C18:1) -> acyl carrier protein + 1,2-dioctadec-11-enoyl-sn-glycerol 3-phosphate | cytosol | 2.3.1.51 | BD88_RS06885 or WP_001412666.1 or WP_000965712.1 | -
DASYN181: CDP-diacylglycerol synthetase (n-C18:1) | CTP + H+ + 1,2-dioctadec-11-enoyl-sn-glycerol 3-phosphate -> CDP-1,2-dioctadec-11-enoylglycerol + Diphosphate | cytosol | 2.7.7.41 | WP_000890958.1 or BD88_RS15680 or WP_000922446.1 or BD88_RS24030 | -
CDAPPA181: CDP-Diacylglycerol pyrophostatase (n-C18:1) | CDP-1,2-dioctadec-11-enoylglycerol + H2O -> CMP + 2 H+ + 1,2-dioctadec-11-enoyl-sn-glycerol 3-phosphate | cytosol | 3.6.1.26 | WP_000708998.1 or BD88_RS02200 | -
PGSA181: Phosphatidylglycerol synthase (n-C18:1) | CDP-1,2-dioctadec-11-enoylglycerol + Glycerol 3-phosphate -> CMP + H+ + Phosphatidylglycerophosphate (dioctadec-11-enoyl, n-C18:1) | cytosol | 2.7.8.5 | WP_001160187.1 or BD88_RS12715 or BD88_RS15685 | -
PGPP181: phosphatidylglycerol phosphate phosphatase (n-C18:1) | H2O + Phosphatidylglycerophosphate (dioctadec-11-enoyl, n-C18:1) -> Phosphatidylglycerol (dioctadec-11-enoyl, n-C18:1) + phosphate | cytosol | 3.1.3.27 | (BD88_RS22655 or WP_000154043.1) or (WP_001256538.1 or BD88_RS16215) | -
PSSA181: Phosphatidylserine syntase (n-C18:1) | CDP-1,2-dioctadec-11-enoylglycerol + L-serine -> CMP + H+ + phosphatidylserine (dioctadec-11-enoyl, n-C18:1) | cytosol | 2.7.8.8 | BD88_RS08980 | -
PSD181: Phosphatidylserine decarboxylase (n-C18:1) | H+ + phosphatidylserine (dioctadec-11-enoyl, n-C18:1) -> CO2 + phosphatidylethanolamine (dioctadec-11-enoyl, n-C18:1) | cytosol | 4.1.1.65 | BD88_RS00960 | -
LPLIPAL1A181: Lysophospholipase L1 (2-acylglycerophosphotidate, n-C18:1) | 1-octadec-11-enoyl-sn-glycerol 3-phosphate + H2O -> Glycerol 3-phosphate + H+ + octadecenoate (n-C18:1) | cytosol | 3.1.1.5 | BD88_RS02635 or WP_000487652.1 | -
G3PATAI15: anteisopentadecanoyl-glycerol-3-phosphate O-acyltransferase | fa4coa,Anteiso-C15:0 CoA Anteisopentadecanoyl-CoA + Glycerol 3-phosphate + H+ -> 1-anteisopentadecanoyl-sn-glycerol 3-phosphate (12-methyl-tetradecanoyl, anteiso-C15) + CoA | cytosol | 2.3.1.15 | (WP_001272796.1 or BD88_RS01570) or (BD88_RS06695 and BD88_RS18270) | -
ACOAAGPATAI15: anteisopentadecanoyl-1-acylglycerol-3-phosphate O-acyltransferase | 1-anteisopentadecanoyl-sn-glycerol 3-phosphate (12-methyl-tetradecanoyl, anteiso-C15) + fa4coa,Anteiso-C15:0 CoA Anteisopentadecanoyl-CoA -> CoA + H+ + 1,2-dianteisopentadecanoyl-sn-glycerol 3-phosphate (12-methyl-tetradecanoyl, anteiso-C15) | cytosol | 2.3.1.51 | WP_000965712.1 or WP_001412666.1 or BD88_RS06885 | -
DASYNAI15: anteisopentadecanoyl-phosphatidate cytidylyltransferase | CTP + H+ + 1,2-dianteisopentadecanoyl-sn-glycerol 3-phosphate (12-methyl-tetradecanoyl, anteiso-C15) -> CDP-1,2-dianteisopentadecanoylglycerol (12-methyl-tetradecanoyl, anteiso-C15) + Diphosphate | cytosol | 2.7.7.41 | BD88_RS24030 or WP_000922446.1 or BD88_RS15680 or WP_000890958.1 | -
PGSAAI15: anteisopentadecanoyl-CDPdiacylglycerolsn-glycerol-3-phosphate 3-phosphatidyltransferase | CDP-1,2-dianteisopentadecanoylglycerol (12-methyl-tetradecanoyl, anteiso-C15) + Glycerol 3-phosphate -> CMP + H+ + Phosphatidylglycerophosphate (12-methyl-tetradecanoyl, anteiso-C15) | cytosol | 2.7.8.5 | BD88_RS12715 or BD88_RS15685 or WP_001160187.1 | -
PGPPAI15: anteisopentadecanoyl-Phosphatidylglycerophosphate phosphohydrolase | H2O + Phosphatidylglycerophosphate (12-methyl-tetradecanoyl, anteiso-C15) -> Phosphatidylglycerol (12-methyl-tetradecanoyl, anteiso-C15) + phosphate | cytosol | 3.1.3.27 | (WP_000154043.1 or BD88_RS22655) or (WP_001256538.1 or BD88_RS16215) | -
PSSAAI15: anteisopentadecanoyl-CDPdiacylglycerol-serine O-phosphatidyltransferase | CDP-1,2-dianteisopentadecanoylglycerol (12-methyl-tetradecanoyl, anteiso-C15) + L-serine -> CMP + H+ + Phosphatidylserine (12-methyl-tetradecanoyl, anteiso-C15) | cytosol | 2.7.8.8 | BD88_RS08980 | -
PSDAI15: anteisopentadecanoyl-phosphatidylserine decarboxylase | H+ + Phosphatidylserine (12-methyl-tetradecanoyl, anteiso-C15) -> CO2 + Phosphatidylethanolamine (12-methyl-tetradecanoyl, anteiso-C15) | cytosol | 4.1.1.65 | BD88_RS00960 | -
G3PATAI17: anteisoheptadecanoyl-glycerol-3-phosphate O-acyltransferase | fa12coa,Anteiso-C17:0 CoA Anteisoheptadecanoyl-CoA + Glycerol 3-phosphate -> 1-anteisoheptadecanoyl-sn-glycerol 3-phosphate (14-methyl-hexadecanoyl, anteiso-C17) + CoA | cytosol | 2.3.1.15 | (WP_001272796.1 or BD88_RS01570) or (BD88_RS06695 and BD88_RS18270) | -
ACOAAGPATAI17: anteisoheptadecanoyl-1-acylglycerol-3-phosphate O-acyltransferase | 1-anteisoheptadecanoyl-sn-glycerol 3-phosphate (14-methyl-hexadecanoyl, anteiso-C17) + fa12coa,Anteiso-C17:0 CoA Anteisoheptadecanoyl-CoA -> CoA + 1,2-dianteisoheptadecanoyl-sn-glycerol 3-phosphate (14-methyl-hexadecanoyl, anteiso-C17) | cytosol | 2.3.1.51 | WP_000965712.1 or WP_001412666.1 or BD88_RS06885 | -
DASYNAI17: anteisoheptadecanoyl-phosphatidate cytidylyltransferase | CTP + H+ + 1,2-dianteisoheptadecanoyl-sn-glycerol 3-phosphate (14-methyl-hexadecanoyl, anteiso-C17) -> CDP-1,2-dianteisoheptadecanoylglycerol (14-methyl-hexadecanoyl, anteiso-C17) + Diphosphate | cytosol | 2.7.7.41 | WP_000922446.1 or BD88_RS24030 or WP_000890958.1 or BD88_RS15680 | -
PGSAAI17: anteisoheptadecanoyl-CDPdiacylglycerolsn-glycerol-3-phosphate 3-phosphatidyltransferase | CDP-1,2-dianteisoheptadecanoylglycerol (14-methyl-hexadecanoyl, anteiso-C17) + Glycerol 3-phosphate -> CMP + H+ + Phosphatidylglycerophosphate (14-methyl-hexadecanoyl, anteiso-C17) | cytosol | 2.7.8.5 | WP_001160187.1 or BD88_RS12715 or BD88_RS15685 | -
PGPPAI17: anteisoheptadecanoyl-Phosphatidylglycerophosphate phosphohydrolase | H2O + Phosphatidylglycerophosphate (14-methyl-hexadecanoyl, anteiso-C17) -> Phosphatidylglycerol (14-methyl-hexadecanoyl, anteiso-C17) + phosphate | cytosol | 3.1.3.27 | (WP_000154043.1 or BD88_RS22655) or (BD88_RS16215 or WP_001256538.1) | -
PSSAAI17: anteisoheptadecanoyl-CDPdiacylglycerol-serine O-phosphatidyltransferase | CDP-1,2-dianteisoheptadecanoylglycerol (14-methyl-hexadecanoyl, anteiso-C17) + L-serine -> CMP + H+ + Phosphatidylserine (14-methyl-hexadecanoyl, anteiso-C17) | cytosol | 2.7.8.8 | BD88_RS08980 | -